One subsystem of Model Exported from COBRA Toolbox (emilpaulitz/PCM), a genome-scale metabolic model of an organism or community that the file does not name: 8 reactions and 4 genes.

reaction | equation | compartment | EC | gene rule | PMID
beta-carotene 9-cis-all-trans isomerase | beta-Carotene <=> 9-cis-beta-Carotene | chloroplast | 5.2.1.14 | AT1G03055 | -
9-cis-beta-carotene:O2 oxidoreductase (9',10'-cleaving) | O2, oxygen + 9-cis-beta-Carotene <=> 9-cis-10'-Apo-beta-carotenal + beta-Ionone | chloroplast | 1.13.11.68 | AT2G44990 | -
9-cis-10'-apo-beta-carotenal:O2 oxidoreductase (14,15-cleaving, carlactone-forming) | 2 O2, oxygen + 9-cis-10'-Apo-beta-carotenal <=> Carlactone + (2E,4E,6E)-7-Hydroxy-4-methylhepta-2,4,6-trienal | chloroplast | 1.13.11.69 | AT4G32810 | -
R13560 | 3 O2, oxygen + 2 Carlactone <=> 2 H2O, water + 2 (11R)-Carlactonoic acid | chloroplast | 1.14.-.- | AT2G26170 | -
R13563 | O2, oxygen + 2 (11R)-Carlactonoic acid <=> 2 H2O, water + 2 5-Deoxystrigol | chloroplast | - | AT1G03055 | -
R08990 | O2, oxygen + 2 5-Deoxystrigol <=> 2 Strigol | chloroplast | 1.14.13.- | AT1G03055 | -
Strigol transporter | Strigol [chloroplast] => Strigol [cytosol] | several | - | - | -
Boundary reactions, chloroplast, leaves the system: (2E,4E,6E)-7-Hydroxy-4-methylhepta-2,4,6-trienal.

Subsystem: Strigol biosynthesis